Glyoxylate and dicarboxylate metabolism in an organism or community that the file does not name
Subsystem of Psychrobacter_sp_S23_bc19_testmultiplegenomes (TheMEMOLab/SalmonMicrobialGenomeAtlas_SMGA), a genome-scale metabolic model of an organism or community that the file does not name. It holds 6 reactions and 9 genes.
The model file names no subsystems; reactions are grouped by the subsystem or pathway that their identifiers have in BiGG, VMH, KEGG or MetaCyc, so a group may be only a fragment of its pathway.

1. hydrogen peroxide hydrogen peroxide oxidoreductase (R_rxn00006), EC 1.11.1.21, 1.11.1.6
   2 H2O + O2 => 2 Hydrogen peroxide  (cytosol)
   Genes: Psychrobacter_sp._S23_bc19__testmultiplegenomes.RAST.CDS.1049 or Psychrobacter_sp._S23_bc19__testmultiplegenomes.RAST.CDS.2148

2. isocitrate glyoxylate lyase succinate forming (R_rxn00336), EC 4.1.3.1
   Isocitrate => Succinate + Glyoxylate  (cytosol)
   Genes: Psychrobacter_sp._S23_bc19__testmultiplegenomes.RAST.CDS.515

3. 10 Formyltetrahydrofolate amidohydrolase (R_rxn00691), EC 3.5.1.10
   H2O + 10-Formyltetrahydrofolate => H+ + Formate + 5,6,7,8-Tetrahydrofolate  (cytosol)
   Genes: Psychrobacter_sp._S23_bc19__testmultiplegenomes.RAST.CDS.357

4. Formate NAD plus oxidoreductase (R_rxn00371), EC 1.17.1.9, 1.2.1.2
   Nicotinamide adenine dinucleotide + Formate => CO2 + Nicotinamide adenine dinucleotide - reduced  (cytosol)
   Genes: Psychrobacter_sp._S23_bc19__testmultiplegenomes.RAST.CDS.1839

5. 2 Phosphoglycolate phosphohydrolase (R_rxn00980), EC 3.1.3.18
   H2O + 2-Phosphoglycolate => Phosphate + Glycolate  (cytosol)
   Genes: Psychrobacter_sp._S23_bc19__testmultiplegenomes.RAST.CDS.2927 or Psychrobacter_sp._S23_bc19__testmultiplegenomes.RAST.CDS.2685 or Psychrobacter_sp._S23_bc19__testmultiplegenomes.RAST.CDS.2685 or Psychrobacter_sp._S23_bc19__testmultiplegenomes.RAST.CDS.2482

6. L glutamate ferredoxin oxidoreductase transaminating (R_rxn12822), EC 1.4.7.1
   2 H+ + 2-Oxoglutarate + L-Glutamine + 2 Reduced ferredoxin => 2 L-Glutamate + 2 Oxidized ferredoxin  (cytosol)
   Genes: Psychrobacter_sp._S23_bc19__testmultiplegenomes.RAST.CDS.828